A KEGG organism pathway
Organism: Pantoea vagans C9-1 (Prokaryotes > Bacteria > Enterobacteria > Pantoea) (part 7 of 10)
Genes are placed on KEGG's reference pathway by orthology. The organism may not use every step.

Further reactions:
  Pantetheine 4'-phosphate <=> Dephospho-CoA. Dephospho-CoA + H2O <=> Pantetheine 4'-phosphate + AMP (R03036, EC 3.6.1.9). Catalysed by nucleoside triphosphate diphosphatase: mazG (Pvag_2460).
  (S)-3-Hydroxybutanoyl-CoA <=> (R)-3-Hydroxybutanoyl-CoA (R03276, EC 5.1.2.3). Catalysed by 3-hydroxyacyl-CoA dehydrogenase / enoyl-CoA hydratase / 3-hydroxybutyryl-CoA epimerase: fadJ; 3-hydroxyacyl-CoA dehydrogenase / enoyl-CoA hydratase / 3-hydroxybutyryl-CoA epimerase / enoyl-CoA isomerase: fadB.
  3-Oxopropanoate <=> beta-Alanine. beta-Alanine + 2-Oxoglutarate <=> 3-Oxopropanoate + L-Glutamate (R00908, EC 2.6.1.19). Catalysed by 4-aminobutyrate aminotransferase: gabT; 4-aminobutyrate aminotransferase / (S)-3-amino-2-methylpropionate transaminase / 5-aminovalerate transaminase: gabT.
  Propanoyl-CoA <=> Propanoyl phosphate. Propanoyl-CoA + Orthophosphate <=> Propanoyl phosphate + CoA (R00921, EC 2.3.1.8). Catalysed by phosphate acetyltransferase: pta.
  Propanoyl-CoA <=> 2-Methylacetoacetyl-CoA. Propanoyl-CoA + Acetyl-CoA <=> CoA + 2-Methylacetoacetyl-CoA (R00927, EC 2.3.1.16). Catalysed by acetyl-CoA acyltransferase: fadI, fadA.
  2,5-Dichloro-4-oxohex-2-enedioate <=> 2,5-Dichloro-carboxymethylenebut-2-en-4-olide. 2,5-Dichloro-carboxymethylenebut-2-en-4-olide + H2O <=> 2,5-Dichloro-4-oxohex-2-enedioate (R06835, EC 3.1.1.45). Catalysed by carboxymethylenebutenolidase: dlhH (Pvag_3426).
  Fumarate <=> L-Aspartate. L-Aspartate <=> Fumarate + Ammonia (R00490, EC 4.3.1.1). Catalysed by aspartate ammonia-lyase: aspA (Pvag_3608).
  L-Glutamate <=> L-Glutamine. L-Glutamine + H2O <=> L-Glutamate + Ammonia (R00256, EC 3.5.1.2, 6.3.5.5). Catalysed by glutaminase: yneH (Pvag_pPag30181); carbamoyl-phosphate synthase large subunit: carB; carbamoyl-phosphate synthase small subunit: carA.
  2-Oxoglutaramate <=> 2-Oxoglutarate. 2-Oxoglutaramate + H2O <=> 2-Oxoglutarate + Ammonia (R00269, EC 3.5.1.3). Catalysed by omega-amidase: cpa (Pvag_0262).
  L-Glutamate <=> D-Glutamate (R00260, EC 5.1.1.3). Catalysed by glutamate racemase: murI (Pvag_3122).
  2-Oxoglutarate <=> L-Glutamate. 2 L-Glutamate + NADP+ <=> L-Glutamine + 2-Oxoglutarate + NADPH + H+ (R00114, EC 1.4.1.13). Catalysed by glutamate synthase (NADPH) large chain: gltB.
  L-Glutamate <=> (S)-1-Pyrroline-5-carboxylate. (S)-1-Pyrroline-5-carboxylate + NAD+ + 2 H2O <=> L-Glutamate + NADH + H+ (R00707, EC 1.2.1.88). Catalysed by RHH-type transcriptional regulator, proline utilization regulon repressor / proline dehydrogenase / delta 1-pyrroline-5-carboxylate dehydrogenase: putA.
  2-Oxoglutarate <=> L-Glutamate. L-Glutamate + NAD+ + H2O <=> 2-Oxoglutarate + Ammonia + NADH + H+ (R00243, EC 1.4.1.3). Catalysed by glutamate dehydrogenase (NAD(P)+): gdhA.
  2-Hydroxy-3-oxopropanoate <=> 2-Dehydro-3-deoxy-D-glucarate. 2-Hydroxy-3-oxopropanoate + Pyruvate <=> 2-Dehydro-3-deoxy-D-glucarate (R03277, EC 4.1.2.20). Catalysed by 2-dehydro-3-deoxyglucarate aldolase: yhaF (Pvag_2466).
  Glyoxylate <=> Glycolate. Glycolate + NADP+ <=> Glyoxylate + NADPH + H+ (R00465, EC 1.1.1.79). Catalysed by glyoxylate/hydroxypyruvate/2-ketogluconate reductase: yiaE; glyoxylate/hydroxypyruvate reductase: ycdW, Pvag_1879.
  (4R)-4-Hydroxy-2-oxoglutarate <=> L-erythro-4-Hydroxyglutamate. L-erythro-4-Hydroxyglutamate + 2-Oxoglutarate <=> (4R)-4-Hydroxy-2-oxoglutarate + L-Glutamate (R05052, EC 2.6.1.1). Catalysed by aspartate aminotransferase: aspC.
  L-erythro-4-Hydroxyglutamate <=> L-1-Pyrroline-3-hydroxy-5-carboxylate. L-1-Pyrroline-3-hydroxy-5-carboxylate + NAD+ + 2 H2O <=> L-erythro-4-Hydroxyglutamate + NADH + H+ (R04444, EC 1.2.1.88). Catalysed by RHH-type transcriptional regulator, proline utilization regulon repressor / proline dehydrogenase / delta 1-pyrroline-5-carboxylate dehydrogenase: putA.
  L-erythro-4-Hydroxyglutamate <=> L-1-Pyrroline-3-hydroxy-5-carboxylate. L-1-Pyrroline-3-hydroxy-5-carboxylate + NADP+ + 2 H2O <=> L-erythro-4-Hydroxyglutamate + NADPH + H+ (R04445, EC 1.2.1.88). Catalysed by RHH-type transcriptional regulator, proline utilization regulon repressor / proline dehydrogenase / delta 1-pyrroline-5-carboxylate dehydrogenase: putA.
  L-erythro-4-Hydroxyglutamate <=> L-4-Hydroxyglutamate semialdehyde. L-erythro-4-Hydroxyglutamate + NADH + H+ <=> L-4-Hydroxyglutamate semialdehyde + NAD+ + H2O (R05051, EC 1.2.1.88). Catalysed by RHH-type transcriptional regulator, proline utilization regulon repressor / proline dehydrogenase / delta 1-pyrroline-5-carboxylate dehydrogenase: putA.
  Glycolaldehyde <=> Glycolate. Glycolaldehyde + NAD+ + H2O <=> Glycolate + NADH + H+ (R01333, EC 1.2.1.21). Catalysed by lactaldehyde dehydrogenase / glycolaldehyde dehydrogenase: aldA (Pvag_1404).
  Pyridoxine <=> Pyridoxine phosphate. ATP + Pyridoxine <=> ADP + Pyridoxine phosphate (R01909, EC 2.7.1.35). Catalysed by pyridoxine kinase: pdxY (Pvag_1227).
  Pyridoxine <=> Pyridoxine phosphate. Pyridoxine + Orthophosphate <=> Pyridoxine phosphate + H2O (R01911, EC 3.1.3.74). Catalysed by sugar-phosphatase / pyridoxal phosphatase: yigL (Pvag_3420).
  Hydroxypyruvate <=> 2-Hydroxy-3-oxopropanoate (R01394, EC 5.3.1.22). Catalysed by hydroxypyruvate isomerase: gip (Pvag_pPag10102).
  Glycine <=> L-2-Amino-3-oxobutanoic acid. Acetyl-CoA + Glycine <=> CoA + L-2-Amino-3-oxobutanoic acid (R00371, EC 2.3.1.29). Catalysed by glycine C-acetyltransferase: kbl (Pvag_3180).
  Glycine <=> L-Threonine. L-Threonine <=> Glycine + Acetaldehyde (R00751, EC 4.1.2.48). Catalysed by threonine aldolase: ltaA (Pvag_0711).
  L-Threonine <=> L-2-Amino-3-oxobutanoic acid. L-Threonine + NAD+ <=> L-2-Amino-3-oxobutanoic acid + NADH + H+ (R01465, EC 1.1.1.103). Catalysed by threonine 3-dehydrogenase: tdh (Pvag_3179).
  Carbamoyl phosphate + Oxamate <=> Oxalureate. Carbamoyl phosphate + Oxamate <=> Orthophosphate + Oxalureate (R02937, EC 2.1.3.5). Catalysed by oxamate carbamoyltransferase: gata1 (Pvag_0250).
  Pyruvate <=> (S)-Lactate. (S)-Lactate + 2 Ferricytochrome c <=> Pyruvate + 2 Ferrocytochrome c + 2 H+ (R00196, EC 1.1.2.3). Catalysed by L-lactate dehydrogenase (cytochrome): lldD (Pvag_0301).
  Acetate <=> Acetyl adenylate. ATP + Acetate <=> Diphosphate + Acetyl adenylate (R00316, EC 6.2.1.1). Catalysed by acetyl-CoA synthetase: acs.
  Acetyl adenylate <=> Acetyl-CoA. Acetyl adenylate + CoA <=> AMP + Acetyl-CoA (R00236, EC 6.2.1.1). Catalysed by acetyl-CoA synthetase: acs.
  Acetaldehyde <=> Acetate. Acetaldehyde + NAD+ + H2O <=> Acetate + NADH + H+ (R00710, EC 1.2.1.3). Catalysed by aldehyde dehydrogenase (NAD+): aldH.
  Acetaldehyde <=> Acetate. Acetaldehyde + NADP+ + H2O <=> Acetate + NADPH + H+ (R00711, EC 1.2.1.-). Catalysed by aldehyde dehydrogenase: aldB (Pvag_1020).
  Methylphosphonate <=> alpha-D-Ribose 1-methylphosphonate 5-triphosphate. ATP + Methylphosphonate <=> alpha-D-Ribose 1-methylphosphonate 5-triphosphate + Adenine (R10185, EC 2.7.8.37). Catalysed by alpha-D-ribose 1-methylphosphonate 5-triphosphate synthase subunit PhnL: phnL (Pvag_1846); alpha-D-ribose 1-methylphosphonate 5-triphosphate synthase subunit PhnI: phnI (Pvag_1849); alpha-D-ribose 1-methylphosphonate 5-triphosphate synthase subunit PhnH: phnH (Pvag_1850); alpha-D-ribose 1-methylphosphonate 5-triphosphate synthase subunit PhnG: phnG (Pvag_1851).
  alpha-D-Ribose 1-methylphosphonate 5-triphosphate <=> alpha-D-Ribose 1-methylphosphonate 5-phosphate. alpha-D-Ribose 1-methylphosphonate 5-triphosphate + H2O <=> alpha-D-Ribose 1-methylphosphonate 5-phosphate + Diphosphate (R10186, EC 3.6.1.63). Catalysed by alpha-D-ribose 1-methylphosphonate 5-triphosphate diphosphatase: phnm1 (Pvag_1845).
  alpha-D-Ribose 1-methylphosphonate 5-phosphate <=> alpha-D-Ribose 1,2-cyclic phosphate 5-phosphate. alpha-D-Ribose 1-methylphosphonate 5-phosphate + S-Adenosyl-L-methionine + Reduced acceptor <=> alpha-D-Ribose 1,2-cyclic phosphate 5-phosphate + Methane + L-Methionine + 5'-Deoxyadenosine + Acceptor (R10204, EC 4.7.1.1). Catalysed by alpha-D-ribose 1-methylphosphonate 5-phosphate C-P lyase: phnJ (Pvag_1848).
  alpha-D-Ribose 1,2-cyclic phosphate 5-phosphate <=> D-Ribose 1,5-bisphosphate. alpha-D-Ribose 1,2-cyclic phosphate 5-phosphate + H2O <=> D-Ribose 1,5-bisphosphate (R10205, EC 3.1.4.55). Catalysed by phosphoribosyl 1,2-cyclic phosphate phosphodiesterase: phnP (Pvag_1843).
  D-Ribose 1,5-bisphosphate <=> 5-Phospho-alpha-D-ribose 1-diphosphate. D-Ribose 1,5-bisphosphate + ATP <=> 5-Phospho-alpha-D-ribose 1-diphosphate + ADP (R06836, EC 2.7.4.23). Catalysed by ribose 1,5-bisphosphokinase: phnN (Pvag_1844).
  Methylglyoxal <=> Pyruvate. Methylglyoxal + NAD+ + H2O <=> Pyruvate + NADH + H+ (R00203, EC 1.2.1.22). Catalysed by lactaldehyde dehydrogenase / glycolaldehyde dehydrogenase: aldA.
  Acetyl phosphate <=> Acetate. Acetyl phosphate + H2O <=> Acetate + Orthophosphate (R00317, EC 3.6.1.7). Catalysed by acylphosphatase: yccX (Pvag_0790).
  Pyruvate <=> Acetyl-CoA. Pyruvate + CoA + NAD+ <=> Acetyl-CoA + CO2 + NADH + H+ (R00209, EC 1.2.1.104). Catalysed by pyruvate dehydrogenase E1 component: aceE (Pvag_0147); dihydrolipoyl dehydrogenase: lpdA; pyruvate dehydrogenase E2 component (dihydrolipoyllysine-residue acetyltransferase): aceF (Pvag_0148).
  Pyruvate <=> Acetyl-CoA. Acetyl-CoA + Formate <=> CoA + Pyruvate (R00212, EC 2.3.1.54). Catalysed by formate C-acetyltransferase: pflB (Pvag_0731).
  Pyruvate <=> (R)-Lactate. (R)-Lactate + NAD+ <=> Pyruvate + NADH + H+ (R00704, EC 1.1.1.28). Catalysed by D-lactate dehydrogenase (quinone): dld (Pvag_0621); D-lactate dehydrogenase: ldhA (Pvag_1438).
  Pyruvate <=> L-Cysteine. L-Cysteine + H2O <=> Hydrogen sulfide + Pyruvate + Ammonia (R00782, EC 4.4.1.13, 4.4.1.28). Catalysed by cysteine-S-conjugate beta-lyase: metC; cysteine-S-conjugate beta-lyase: patB; L-cysteine desulfidase: cbs.
  L-Cystine <=> Thiocysteine. L-Cystine + H2O <=> Pyruvate + Ammonia + Thiocysteine (R02408, EC 4.4.1.13). Catalysed by cysteine-S-conjugate beta-lyase: metC; cysteine-S-conjugate beta-lyase: patB.
  L-Cysteate <=> 3-Sulfopyruvate. L-Cysteate + 2-Oxoglutarate <=> 3-Sulfopyruvate + L-Glutamate (R02433, EC 2.6.1.1). Catalysed by aspartate aminotransferase: aspC.
  D-Alanine <=> D-Alanyl-D-alanine. ATP + 2 D-Alanine <=> ADP + Orthophosphate + D-Alanyl-D-alanine (R01150, EC 6.3.2.4). Catalysed by D-alanine-D-alanine ligase: ddlB (Pvag_0123), ddlA (Pvag_2711).
  Pyruvate <=> Mercaptopyruvate. Mercaptopyruvate + Thioredoxin <=> Hydrogen sulfide + Pyruvate + Thioredoxin disulfide (R03105, EC 2.8.1.2). Catalysed by thiosulfate/3-mercaptopyruvate sulfurtransferase: sseA (Pvag_2286).
  L-Cysteine <=> D-Cysteine (R00903, EC 5.1.1.10). Catalysed by amino-acid racemase: ygeA.
  D-Cysteine <=> Pyruvate. D-Cysteine + H2O <=> Hydrogen sulfide + Ammonia + Pyruvate (R01874, EC 4.4.1.15). Catalysed by D-cysteine desulfhydrase: yedO (Pvag_1754).
  Pyruvate <=> Acetate. Pyruvate + Ubiquinone + H2O <=> Acetate + Ubiquinol + CO2 (R03145, EC 1.2.5.1). Catalysed by pyruvate dehydrogenase (quinone): poxb1 (Pvag_0712), poxb3 (Pvag_1872).
  3-Sulfinylpyruvate <=> 3-Sulfino-L-alanine. 3-Sulfino-L-alanine + 2-Oxoglutarate <=> 3-Sulfinylpyruvate + L-Glutamate (R02619, EC 2.6.1.1). Catalysed by aspartate aminotransferase: aspC.
  L-Cysteine + [Enzyme]-cysteine <=> [Enzyme]-S-sulfanylcysteine. [Enzyme]-cysteine + L-Cysteine <=> [Enzyme]-S-sulfanylcysteine + L-Alanine (R07460, EC 2.8.1.7). Catalysed by cysteine desulfurase: yfhO (Pvag_2289).
  Pyruvate <=> (R)-Lactate. (R)-Lactate + Quinone <=> Pyruvate + Hydroquinone (R11591, EC 1.1.5.12). Catalysed by D-lactate dehydrogenase (quinone): dld.
  Mercaptopyruvate <=> L-Cysteine. L-Cysteine + 2-Oxoglutarate <=> Mercaptopyruvate + Glutamate (R00896, EC 2.6.1.1). Catalysed by aspartate aminotransferase: aspC.
  Phosphoenolpyruvate <=> Pyruvate. Nucleoside triphosphate + Pyruvate <=> NDP + Phosphoenolpyruvate (R02320, EC 2.7.1.40). Catalysed by pyruvate kinase: pykF, pykA.
  Oxaloacetate <=> L-Aspartate. L-Aspartate + H2O + Oxygen <=> Oxaloacetate + Ammonia + Hydrogen peroxide (R00357, EC 1.4.3.16). Catalysed by L-aspartate oxidase: nadB.
  Glyoxylate <=> Glycolate. Glycolate + NAD+ <=> Glyoxylate + NADH + H+ (R00717, EC 1.1.1.29). Catalysed by glycerate dehydrogenase: Pvag_pPag30179.
  2-Oxoglutarate <=> Succinyl-CoA. 2-Oxoglutarate + CoA + NAD+ <=> Succinyl-CoA + CO2 + NADH + H+ (R08549, EC 1.2.1.105). Catalysed by 2-oxoglutarate dehydrogenase E1 component: sucA; dihydrolipoyl dehydrogenase: lpdA; 2-oxoglutarate dehydrogenase E2 component (dihydrolipoamide succinyltransferase): sucB.
  D-Glutamate <=> D-Glutamine. D-Glutamine + H2O <=> D-Glutamate + Ammonia (R01579, EC 3.5.1.2). Catalysed by glutaminase: yneH.
  L-Glutamine <=> D-Glutamine (R00579, EC 5.1.1.10). Catalysed by amino-acid racemase: ygeA.
  Long-chain acyl-[acyl-carrier protein] <=> 5'-Methylthioadenosine. Acyl-[acyl-carrier protein] + S-Adenosyl-L-methionine <=> Acyl-carrier protein + 5'-Methylthioadenosine + N-Acyl-L-homoserine lactone (R08940, EC 2.3.1.184). Catalysed by acyl homoserine lactone synthase: phzI (Pvag_0811); acyl homoserine lactone synthase: pagI (Pvag_pPag30142).
  2-Methylprop-2-enoyl-CoA <=> (S)-3-Hydroxyisobutyryl-CoA. 2-Methylprop-2-enoyl-CoA + H2O <=> (S)-3-Hydroxyisobutyryl-CoA (R04224, EC 4.2.1.17). Catalysed by 3-hydroxyacyl-CoA dehydrogenase / enoyl-CoA hydratase / 3-hydroxybutyryl-CoA epimerase: fadJ; 3-hydroxyacyl-CoA dehydrogenase / enoyl-CoA hydratase / 3-hydroxybutyryl-CoA epimerase / enoyl-CoA isomerase: fadB.
  (S)-3-Hydroxyisobutyrate <=> (S)-Methylmalonate semialdehyde. (S)-3-Hydroxyisobutyrate + NAD+ <=> (S)-Methylmalonate semialdehyde + NADH + H+ (R05066, EC 1.1.1.31). Catalysed by 3-hydroxyisobutyrate dehydrogenase: Pvag_1277.
  (S)-Methylmalonate semialdehyde <=> Propanoyl-CoA. (S)-Methylmalonate semialdehyde + CoA + NAD+ <=> Propanoyl-CoA + CO2 + NADH + H+ (R00935, EC 1.2.1.27). Catalysed by malonate-semialdehyde dehydrogenase (acetylating) / methylmalonate-semialdehyde dehydrogenase: mmsA.
  (S)-Methylmalonate semialdehyde <=> Methylmalonate. (S)-Methylmalonate semialdehyde + NAD+ + H2O <=> Methylmalonate + NADH + H+ (R03869, EC 1.2.1.3). Catalysed by aldehyde dehydrogenase (NAD+): aldH.
  (S)-Methylmalonate semialdehyde <=> L-3-Aminoisobutanoate. L-3-Aminoisobutanoate + 2-Oxoglutarate <=> (S)-Methylmalonate semialdehyde + L-Glutamate (R04188, EC 2.6.1.22). Catalysed by 4-aminobutyrate aminotransferase / (S)-3-amino-2-methylpropionate transaminase / 5-aminovalerate transaminase: gabT.
  (9Z,12Z,15Z)-Octadecatrienoic acid <=> Phosphatidylcholine. Phosphatidylcholine + H2O <=> 1-Acyl-sn-glycero-3-phosphocholine + (9Z,12Z,15Z)-Octadecatrienoic acid (R07859, EC 3.1.1.4). Catalysed by phospholipase A1/A2: pldA (Pvag_3413).
  (9Z,12Z,15Z)-Octadecatrienoic acid <=> Phosphatidylcholine. Phosphatidylcholine + H2O <=> 2-Acyl-sn-glycero-3-phosphocholine + (9Z,12Z,15Z)-Octadecatrienoic acid (R07860, EC 3.1.1.32). Catalysed by phospholipase A1/A2: pldA.
  D-Phenylalanine <=> Phenylpyruvate. D-Phenylalanine + H2O + Quinone <=> Phenylpyruvate + Ammonia + Hydroquinone (R01374, EC 1.4.5.1). Catalysed by D-amino-acid dehydrogenase: dadA (Pvag_1563).
  2-Phenylacetamide <=> Phenylacetic acid. 2-Phenylacetamide + H2O <=> Phenylacetic acid + Ammonia (R02540, EC 3.5.1.4). Catalysed by amidase: ami (Pvag_pPag20174).
  L-Phenylalanine <=> N-Acetyl-L-phenylalanine. Acetyl-CoA + L-Phenylalanine <=> CoA + N-Acetyl-L-phenylalanine (R00693, EC 2.3.1.53). Catalysed by L-phenylalanine/L-methionine N-acetyltransferase: yhhy1 (Pvag_2992), yhhy3 (Pvag_3074).
  L-Phenylalanine <=> 2-Phenylacetamide. L-Phenylalanine + Oxygen <=> 2-Phenylacetamide + CO2 (R00698, EC 1.11.1.21). Catalysed by catalase-peroxidase: katG (Pvag_1925).
  Mandelonitrile <=> Prunasin. Prunasin + H2O <=> Mandelonitrile + D-Glucose (R02558, EC 3.2.1.21). Catalysed by beta-glucosidase: bglX (Pvag_0622).
  Prunasin <=> Amygdalin. Prunasin + D-Glucose <=> Amygdalin + H2O (R02985, EC 3.2.1.21). Catalysed by beta-glucosidase: bglX.
  Quercetin <=> Isoquercitrin. Isoquercitrin + H2O <=> Quercetin + beta-D-Glucose (R13065, EC 3.2.1.21). Catalysed by beta-glucosidase: bglX.
  4-Coumaryl alcohol <=> p-Hydroxyphenyl lignin (R04007, EC 1.11.1.21). Catalysed by catalase-peroxidase: katG.
  Coniferyl alcohol <=> Guaiacyl lignin (R02596, EC 1.11.1.21). Catalysed by catalase-peroxidase: katG.
  Sinapyl alcohol <=> Syringyl lignin (R03919, EC 1.11.1.21). Catalysed by catalase-peroxidase: katG.
  Itaconate <=> Itaconyl-CoA. ATP + Itaconate + CoA <=> ADP + Orthophosphate + Itaconyl-CoA (R02404, EC 6.2.1.5). Catalysed by succinyl-CoA synthetase alpha subunit: sucD; succinyl-CoA synthetase beta subunit: sucC.
  Glycerone phosphate <=> Methylglyoxal. Glycerone phosphate <=> Methylglyoxal + Orthophosphate (R01016, EC 4.2.3.3). Catalysed by methylglyoxal synthase: mgsA (Pvag_0785).
  2-Deoxy-5-keto-D-gluconic acid 6-phosphate <=> 2-Deoxy-5-keto-D-gluconic acid. 2-Deoxy-5-keto-D-gluconic acid + ATP <=> 2-Deoxy-5-keto-D-gluconic acid 6-phosphate + ADP (R05661, EC 2.7.1.92). Catalysed by 5-dehydro-2-deoxygluconokinase: iolC (Pvag_3025).
  D-Ribulose 5-phosphate <=> D-Ribulose. ATP + D-Ribulose <=> ADP + D-Ribulose 5-phosphate (R01526, EC 2.7.1.16). Catalysed by L-ribulokinase: araB (Pvag_1250).
  GTP <=> GMP. GTP + H2O <=> GMP + Diphosphate (R00426, EC 3.6.1.9). Catalysed by nucleoside triphosphate diphosphatase: mazG.
  GTP <=> Guanosine 3'-diphosphate 5'-triphosphate. ATP + GTP <=> AMP + Guanosine 3'-diphosphate 5'-triphosphate (R00429, EC 2.7.6.5). Catalysed by GTP pyrophosphokinase: rela1 (Pvag_2461); GTP diphosphokinase / guanosine-3',5'-bis(diphosphate) 3'-diphosphatase: spoT (Pvag_3213).
  Guanosine 3'-diphosphate 5'-triphosphate <=> Guanosine 3',5'-bis(diphosphate). Guanosine 3'-diphosphate 5'-triphosphate + H2O <=> Guanosine 3',5'-bis(diphosphate) + Orthophosphate (R03409, EC 3.6.1.11, 3.6.1.40). Catalysed by exopolyphosphatase / guanosine-5'-triphosphate,3'-diphosphate pyrophosphatase: ppx1 (Pvag_0990), ppx3 (Pvag_2259), gppA (Pvag_3379).
  Guanosine 3',5'-bis(diphosphate) <=> GDP. Guanosine 3',5'-bis(diphosphate) + H2O <=> GDP + Diphosphate (R00336, EC 3.1.7.2). Catalysed by GTP diphosphokinase / guanosine-3',5'-bis(diphosphate) 3'-diphosphatase: spoT.
  GDP <=> GTP. GTP + Pyruvate <=> GDP + Phosphoenolpyruvate (R00430, EC 2.7.1.40). Catalysed by pyruvate kinase: pykF, pykA.
  GTP <=> 3',5'-Cyclic GMP. GTP <=> 3',5'-Cyclic GMP + Diphosphate (R00434, EC 4.6.1.1). Catalysed by adenylate cyclase, class 1: cyaA (Pvag_3402).
  GMP <=> Guanosine. ATP + Guanosine <=> ADP + GMP (R01228, EC 2.7.1.73). Catalysed by inosine kinase: gsk (Pvag_0418).
  Guanine <=> GMP. GMP + Diphosphate <=> Guanine + 5-Phospho-alpha-D-ribose 1-diphosphate (R01229, EC 2.4.2.22, 2.4.2.8). Catalysed by hypoxanthine phosphoribosyltransferase: hpt (Pvag_0172); xanthine phosphoribosyltransferase: gpt1 (Pvag_0278).
  Xanthine <=> Xanthosine 5'-phosphate. Xanthosine 5'-phosphate + Diphosphate <=> Xanthine + 5-Phospho-alpha-D-ribose 1-diphosphate (R02142, EC 2.4.2.22, 2.4.2.8). Catalysed by hypoxanthine phosphoribosyltransferase: hpt; xanthine phosphoribosyltransferase: gpt1.
  Xanthosine 5'-phosphate <=> Xanthosine. Xanthosine 5'-phosphate + H2O <=> Xanthosine + Orthophosphate (R02719, EC 3.1.3.5). Catalysed by 5'-nucleotidase: nagD; 5'/3'-nucleotidase: surE; 5'-nucleotidase / UDP-sugar diphosphatase: ushA.
  Xanthosine <=> Xanthine. Xanthosine + Orthophosphate <=> Xanthine + alpha-D-Ribose 1-phosphate (R02297, EC 2.4.2.1). Catalysed by purine-nucleoside phosphorylase: deoD; purine/pyrimidine-nucleoside phosphorylase: yaiE.
  dGTP <=> dGMP. dGTP + H2O <=> dGMP + Diphosphate (R01855, EC 3.6.1.-). Catalysed by XTP/dITP diphosphohydrolase: yggV (Pvag_2567), Pvag_pPag30326.
  dGTP <=> Deoxyguanosine. dGTP + H2O <=> Deoxyguanosine + Triphosphate (R01856, EC 3.1.5.1). Catalysed by dGTPase: dgt (Pvag_0195).
  Deoxyguanosine <=> dGMP. dGMP + H2O <=> Deoxyguanosine + Orthophosphate (R01968, EC 3.1.3.5, 3.1.3.89). Catalysed by 5'-nucleotidase: nagD; 5'/3'-nucleotidase: surE; 5'-deoxynucleotidase: yfbR (Pvag_2109); 5'-nucleotidase / UDP-sugar diphosphatase: ushA.
  Deoxyguanosine <=> Guanine. Deoxyguanosine + Orthophosphate <=> Guanine + 2-Deoxy-D-ribose 1-phosphate (R01969, EC 2.4.2.1). Catalysed by purine-nucleoside phosphorylase: deoD.
  GTP <=> dGTP. GTP + Formate <=> dGTP + CO2 + H2O (R11633, EC 1.1.98.6). Catalysed by ribonucleoside-triphosphate reductase (formate): nrdD (Pvag_3699).
  Dihydrofolate <=> Folate. Dihydrofolate + NAD+ <=> Folate + NADH + H+ (R02235, EC 1.5.1.3). Catalysed by dihydrofolate reductase: folA.
  Folate <=> Tetrahydrofolate. Tetrahydrofolate + 2 NAD+ <=> Folate + 2 NADH + 2 H+ (R00937, EC 1.5.1.3). Catalysed by dihydrofolate reductase: folA.
  Tetrahydrofolate <=> 10-Formyltetrahydrofolate. 10-Formyltetrahydrofolate + H2O <=> Formate + Tetrahydrofolate (R00944, EC 3.5.1.10). Catalysed by formyltetrahydrofolate deformylase: purU (Pvag_1540).
  Folinic acid <=> 5,10-Methenyltetrahydrofolate. ATP + Folinic acid + H+ <=> ADP + Orthophosphate + 5,10-Methenyltetrahydrofolate (R02301, EC 6.3.3.2). Catalysed by 5-formyltetrahydrofolate cyclo-ligase: ygfa1 (Pvag_2535).
  Tetrahydrofolate <=> 10-Formyltetrahydrofolate. L-Methionyl-tRNA + 10-Formyltetrahydrofolate <=> Tetrahydrofolate + N-Formylmethionyl-tRNA (R03940, EC 2.1.2.9). Catalysed by methionyl-tRNA formyltransferase: fmt (Pvag_2856).
  Tetrahydrofolate <=> 5,10-Methenyltetrahydrofolate. 5'-Phosphoribosylglycinamide + 5,10-Methenyltetrahydrofolate + H2O <=> 5'-Phosphoribosyl-N-formylglycinamide + Tetrahydrofolate (R04326, EC 2.1.2.2). Catalysed by phosphoribosylglycinamide formyltransferase 1: purN.
  Folate <=> Tetrahydrofolate. Tetrahydrofolate + 2 NADP+ <=> Folate + 2 NADPH + 2 H+ (R00940, EC 1.5.1.3). Catalysed by dihydrofolate reductase: folA.
  Dihydrofolate <=> Folate. Dihydrofolate + NADP+ <=> Folate + NADPH + H+ (R02236, EC 1.5.1.3). Catalysed by dihydrofolate reductase: folA.
  Thiosulfate <=> Sulfite. Thiosulfate + Cyanide ion <=> Sulfite + Thiocyanate (R01931, EC 2.8.1.1). Catalysed by thiosulfate/3-mercaptopyruvate sulfurtransferase: sseA; thiosulfate sulfurtransferase: glpE (Pvag_2965).
  P1,P4-Bis(5'-adenosyl)tetraphosphate <=> ADP. P1,P4-Bis(5'-adenosyl)tetraphosphate + H2O <=> 2 ADP (R00125, EC 3.6.1.41). Catalysed by bis(5'-nucleosyl)-tetraphosphatase (symmetrical): apaH (Pvag_0089).
  AMP <=> Adenine. AMP + H2O <=> Adenine + D-Ribose 5-phosphate (R00182, EC 3.2.2.4). Catalysed by AMP nucleosidase: amn (Pvag_1827); pyrimidine/purine-5'-nucleotide nucleosidase: ygdH (Pvag_2476).
  Adenosine <=> Adenine. Adenosine + Orthophosphate <=> Adenine + alpha-D-Ribose 1-phosphate (R01561, EC 2.4.2.1). Catalysed by purine-nucleoside phosphorylase: deoD; purine-nucleoside/S-methyl-5'-thioadenosine phosphorylase / adenosine deaminase: yfiH, Pvag_2716; purine/pyrimidine-nucleoside phosphorylase: yaiE.
  AMP <=> Adenine. AMP + Diphosphate <=> Adenine + 5-Phospho-alpha-D-ribose 1-diphosphate (R00190, EC 2.4.2.7). Catalysed by adenine phosphoribosyltransferase: apt (Pvag_0410).
  ATP <=> AMP. ATP + H2O <=> AMP + Diphosphate (R00087, EC 3.6.1.9). Catalysed by nucleoside triphosphate diphosphatase: mazG.
  ATP <=> 3',5'-Cyclic AMP. ATP <=> 3',5'-Cyclic AMP + Diphosphate (R00089, EC 4.6.1.1). Catalysed by adenylate cyclase, class 1: cyaA.
  3',5'-Cyclic AMP <=> AMP. 3',5'-Cyclic AMP + H2O <=> AMP (R00191, EC 3.1.4.53). Catalysed by 3',5'-cyclic-AMP phosphodiesterase: cpdA (Pvag_2240), icc (Pvag_2647).
  dATP <=> dADP. dATP + Pyruvate <=> dADP + Phosphoenolpyruvate (R01138, EC 2.7.1.40). Catalysed by pyruvate kinase: pykF, pykA.
  dADP <=> dAMP. ATP + dAMP <=> ADP + dADP (R01547, EC 2.7.4.3). Catalysed by adenylate kinase: adk.
  dAMP <=> Deoxyadenosine. dAMP + H2O <=> Deoxyadenosine + Orthophosphate (R02088, EC 3.1.3.5, 3.1.3.89). Catalysed by 5'-nucleotidase: nagD; 5'/3'-nucleotidase: surE; 5'-deoxynucleotidase: yfbR; 5'-nucleotidase / UDP-sugar diphosphatase: ushA.
  Deoxyadenosine <=> Deoxyinosine. Deoxyadenosine + H2O <=> Deoxyinosine + Ammonia (R02556, EC 3.5.4.4). Catalysed by adenosine deaminase: add.
  Deoxyadenosine <=> Adenine. Deoxyadenosine + Orthophosphate <=> Adenine + 2-Deoxy-D-ribose 1-phosphate (R02557, EC 2.4.2.1). Catalysed by purine-nucleoside phosphorylase: deoD.
  ATP <=> dATP. ATP + Formate <=> dATP + CO2 + H2O (R11634, EC 1.1.98.6). Catalysed by ribonucleoside-triphosphate reductase (formate): nrdD.
  Dimethyl sulfone <=> Methanesulfonic acid. Dimethyl sulfone + 2 Reduced FMN + 2 Oxygen <=> Methanesulfonic acid + Formaldehyde + 2 FMN + 2 H2O (R10203, EC 1.14.14.35). Catalysed by dimethylsulfone monooxygenase: sfnG (Pvag_pPag30468).
  Methanesulfonic acid <=> Sulfite. Methanesulfonic acid + Reduced FMN + Oxygen <=> FMN + Sulfite + H2O + Formaldehyde (R10206, EC 1.14.14.34, 1.14.14.5). Catalysed by FMN reductase: ssuE (Pvag_0763); alkanesulfonate monooxygenase: ssuD (Pvag_0761), msuD (Pvag_pPag10058).
  L-Methionine <=> Methanethiol. L-Methionine + H2O <=> Methanethiol + Ammonia + 2-Oxobutanoate (R00654, EC 4.4.1.11). Catalysed by methionine-gamma-lyase: mdeA (Pvag_0171).
  L-Methionine <=> L-Methionine S-oxide. L-Methionine + Thioredoxin disulfide + H2O <=> L-Methionine S-oxide + Thioredoxin (R02025, EC 1.8.4.14). Catalysed by L-methionine (R)-S-oxide reductase: Pvag_1606.
  Cob(I)yrinate a,c diamide <=> Adenosyl cobyrinate a,c diamide. Cob(I)yrinate a,c diamide + ATP <=> Adenosyl cobyrinate a,c diamide + Triphosphate (R05220, EC 2.5.1.17). Catalysed by cob(I)alamin adenosyltransferase: btuR.
  1-(5'-Phosphoribosyl)-5-amino-4-imidazolecarboxamide <=> 5-Amino-4-imidazolecarboxyamide. 1-(5'-Phosphoribosyl)-5-amino-4-imidazolecarboxamide + Diphosphate <=> 5-Amino-4-imidazolecarboxyamide + 5-Phospho-alpha-D-ribose 1-diphosphate (R04378, EC 2.4.2.7). Catalysed by adenine phosphoribosyltransferase: apt.
  IMP <=> Inosine. ATP + Inosine <=> ADP + IMP (R01131, EC 2.7.1.73). Catalysed by inosine kinase: gsk.
  Hypoxanthine <=> Deoxyinosine. Deoxyinosine + Orthophosphate <=> Hypoxanthine + 2-Deoxy-D-ribose 1-phosphate (R02748, EC 2.4.2.1). Catalysed by purine-nucleoside phosphorylase: deoD.
  IMP <=> Hypoxanthine. IMP + Diphosphate <=> Hypoxanthine + 5-Phospho-alpha-D-ribose 1-diphosphate (R01132, EC 2.4.2.8). Catalysed by hypoxanthine phosphoribosyltransferase: hpt.
  IMP <=> GMP. IMP + Ammonia + NADP+ <=> GMP + NADPH + H+ (R01134, EC 1.7.1.7). Catalysed by GMP reductase: guaC (Pvag_0136).
  Dimethylallyl diphosphate <=> tRNA containing 6-isopentenyladenosine. Dimethylallyl diphosphate + tRNA adenine <=> Diphosphate + tRNA containing 6-isopentenyladenosine (R01122, EC 2.5.1.75). Catalysed by tRNA dimethylallyltransferase: miaA (Pvag_2793).

The pathway described above: Metabolic pathways - Pantoea vagans C9-1
KEGG pathway pva01100
